Pentose phosphate pathway in Homo sapiens
Subsystem of blankName (saracardoso/Metabolic_Models), a genome-scale metabolic model of Homo sapiens. It holds 29 reactions and 29 genes.

1. MAR04351, EC 5.3.1.6
   ribose-5-phosphate <=> ribulose-5-phosphate  (endoplasmic reticulum)
   Genes: RPIA
   Evidence: PMID 14690456, 14988808, 15234337, 2843500

2. MAR04354, EC 5.4.2.2, 5.4.2.7
   ribose-1-phosphate <=> ribose-5-phosphate  (cytosol)
   Genes: PGM1 or PGM2
   Evidence: PMID 14953458, 3023765, 5769188, 8050998

3. MAR04052, EC 2.7.6.1
   ATP + ribose-5-phosphate => AMP + H+ + PRPP  (cytosol)
   Genes: PRPS2 or PRPS1 or PRPS1L1
   Evidence: PMID 11101685, 7572345

4. MAR04350, EC 2.7.1.15
   ADP + H+ + ribose-5-phosphate <=> ATP + ribose  (cytosol)
   Genes: BABAM2 or RBKS
   Evidence: PMID 13295274, 17618002

5. MAR04841, EC 1.2.1.5
   H+ + NADH + ribose <=> NAD+ + ribitol  (cytosol)
   Genes: ALDH3B1 or ALDH3A1 or ALDH3B2 or ALDH1A3
   Evidence: PMID 15234337

6. MAR04352, EC 5.3.1.6
   ribose-5-phosphate <=> ribulose-5-phosphate  (cytosol)
   Genes: RPIA
   Evidence: PMID 14690456, 14988808, 15234337, 2843500

7. Ribulose 5-Phosphate 3-Epimerase (MAR08992), EC 5.1.3.1
   2 ribulose-5-phosphate <=> 2 D-xylulose-5-phosphate  (cytosol)
   Genes: RPE
   Evidence: PMID 4382012, 13575411

8. MAR04404, EC 2.2.1.1
   D-xylulose-5-phosphate + erythrose-4-phosphate <=> fructose-6-phosphate + GAP  (cytosol)
   Genes: TKTL1 or TKTL2 or TKT
   Evidence: PMID 234468, 2495942, 2843500, 3089282, 5141430, 7115375, 7154948, 9924800

9. MAR04565, EC 2.2.1.2
   GAP + sedoheptulose-7-phosphate <=> erythrose-4-phosphate + fructose-6-phosphate  (cytosol)
   Genes: TALDO1
   Evidence: PMID 8549825

10. MAR04501, EC 2.2.1.1
   D-xylulose-5-phosphate + ribose-5-phosphate <=> GAP + sedoheptulose-7-phosphate  (cytosol)
   Genes: TKTL1 or TKTL2 or TKT
   Evidence: PMID 13385248, 2495942

11. MAR04477, EC 5.1.3.1
   D-xylulose-5-phosphate => ribulose-5-phosphate  (cytosol)
   Genes: RPE or RPEL1
   Evidence: PMID 15234337, 234468, 2843500 Closed in the default model.

12. MAR04567, EC 2.7.1.11
   ADP + H+ + sedoheptulose-1,7-bisphosphate => ATP + sedoheptulose-7-phosphate  (cytosol)
   Genes: PFKP or PFKL or PFKM
   Evidence: PMID 4084320, 4272358 Closed in the default model.

13. MAR04568, EC 2.7.1.11
   H+ + sedoheptulose-1,7-bisphosphate + UDP => sedoheptulose-7-phosphate + UTP  (cytosol)
   Genes: PFKP or PFKL or PFKM
   Evidence: PMID 11945275 Closed in the default model.

14. MAR04710, EC 5.4.2.7
   2-deoxy-D-ribose-1-phosphate <=> 2-deoxy-D-ribose-5-phosphate  (cytosol)
   Genes: PGM2 or ST20
   Evidence: PMID 3023765

15. MAR04398, EC 4.1.2.4
   2-deoxy-D-ribose-5-phosphate => acetaldehyde + GAP  (cytosol)
   Genes: DERA
   Evidence: PMID 4989681, 9226884 Closed in the default model.

16. MAR08074, EC 2.7.1.15
   ATP + deoxyribose => 2-deoxy-D-ribose-5-phosphate + ADP + H+  (cytosol)
   Genes: BABAM2 or RBKS

17. L-Arabinitol 4-Dehydrogenase (MAR09992), EC 3.1.1.4
   NAD+ + D-Arabitol <=> H+ + L-xylulose + NADH  (cytosol)
   Evidence: PMID 16435225

18. Hydrolysis of Glycylphenylalanine (MAR11413)
   H2O + Glycyl-Phenylalanine => glycine + phenylalanine  (cytosol) Closed in the default model.

19. MAR04304, EC 1.1.1.49
   glucose-6-phosphate + NADP+ => glucono-1,5-lactone-6-phosphate + H+ + NADPH  (endoplasmic reticulum)
   Genes: G6PD
   Evidence: PMID 15774558, 16756494, 2753047, 4169027

20. MAR04623, EC 3.1.1.31
   glucono-1,5-lactone-6-phosphate + H2O => 6-phospho-D-gluconate + H+  (endoplasmic reticulum)
   Genes: H6PD or PGLS
   Evidence: PMID 3858849, 3932573, 6852020, 971315 Closed in the default model.

21. MAR04473, EC 1.1.1.44
   6-phospho-D-gluconate + NADP+ => CO2 + NADPH + ribulose-5-phosphate  (endoplasmic reticulum)
   Genes: PGD
   Evidence: PMID 12398160, 1504088, 15558954, 16756494, 2753047, 3943305, 6212636, 7194116, 7225115, 7623792 Closed in the default model.

22. MAR08653, EC 3.1.1.31
   glucono-1,5-lactone-6-phosphate + H+ + NADH <=> glucose-6-phosphate + NAD+  (endoplasmic reticulum)
   Genes: H6PD or PGLS

23. MAR04306, EC 1.1.1.49
   glucono-1,5-lactone-6-phosphate + H+ + NADPH <=> glucose-6-phosphate + NADP+  (cytosol)
   Genes: G6PD
   Evidence: PMID 15774558, 16756494, 2753047, 4169027

24. Glucose 6-Phosphate Dehydrogenase (MAR08971)
   3 glucose-6-phosphate + 3 NADP+ => 3 glucono-1,5-lactone-6-phosphate + 3 H+ + 3 NADPH  (cytosol)
   Genes: G6PD
   Evidence: PMID 4382012, 13575411

25. MAR04625, EC 3.1.1.31
   glucono-1,5-lactone-6-phosphate + H2O => 6-phospho-D-gluconate + H+  (cytosol)
   Genes: H6PD or PGLS
   Evidence: PMID 3858849, 3932573, 6852020, 971315 Closed in the default model.

26. MAR04474, EC 1.1.1.44
   6-phospho-D-gluconate + NADP+ => CO2 + NADPH + ribulose-5-phosphate  (cytosol)
   Genes: PGD
   Evidence: PMID 12398160, 1504088, 15558954, 16756494, 2753047, 3943305, 6212636, 7194116, 7225115, 7623792 Closed in the default model.

27. MAR04476, EC 2.3.1.57
   6-phospho-D-gluconate + ADP + H+ <=> ATP + D-gluconic acid  (cytosol)
   Genes: SAT1 or SAT2
   Evidence: PMID 10978316

28. Phosphogluconate Dehydrogenase (MAR08973), EC 1.1.1.44
   3 6-phospho-D-gluconate + 3 NADP+ => 3 CO2 + 3 NADPH + 3 ribulose-5-phosphate  (cytosol)
   Genes: PGD
   Evidence: PMID 4382012, 13575411 Closed in the default model.

29. 6-Phosphogluconolactonase (MAR08985), EC 3.1.1.31
   3 glucono-1,5-lactone-6-phosphate + 3 H2O => 3 6-phospho-D-gluconate + 3 H+  (cytosol)
   Genes: PGLS
   Evidence: PMID 4382012, 13575411

Genes: PRPS2, PRPS1, PRPS1L1, G6PD, BABAM2, RBKS, RPIA, PGM1, PGM2, DERA, TKTL1, TKTL2, TKT, PGD, SAT1, SAT2, RPE, RPEL1, TALDO1, PFKP, PFKL, PFKM, H6PD, PGLS, ST20, ALDH3B1, ALDH3A1, ALDH3B2, ALDH1A3